GDP-glucose biosynthesis in an organism or community that the file does not name
Subsystem of DF (cumbof/muODE), a genome-scale metabolic model of an organism or community that the file does not name. It holds 42 reactions and 3 genes.

- D-Glucose + ATP → H+ + ADP + D-glucose-6-phosphate in the cytosol. ATP:D-glucose 6-phosphotransferase (EC 2.7.1.1, 2.7.1.2), encoded by CP102279_1_1809.
- Glucose-1-phosphate ⇌ D-glucose-6-phosphate in the cytosol. alpha-D-Glucose 1-phosphate 1,6-phosphomutase (EC 5.4.2.2), encoded by CP102279_1_2653.
- D-Glucose + ITP → H+ + D-glucose-6-phosphate + IDP in the cytosol. ITP:D-glucose 6-phosphotransferase (EC 2.7.1.1, 2.7.1.2), encoded by CP102279_1_1809.
- ATP + D-Fructose → H+ + ADP + D-fructose-6-phosphate in the cytosol. ATP:D-fructose 6-phosphotransferase (EC 2.7.1.1, 2.7.1.2), encoded by CP102279_1_1809.
- ITP + D-Fructose → H+ + IDP + D-fructose-6-phosphate in the cytosol. ITP:D-fructose 6-phosphotransferase (EC 2.7.1.1, 2.7.1.2), encoded by CP102279_1_1809.
- Ribose 1-phosphate ⇌ ribose-5-phosphate in the cytosol. D-Ribose 1,5-phosphomutase (EC 5.4.2.7), encoded by CP102279_1_2653 or CP102279_1_91.
- D-Glucose + dATP → H+ + D-glucose-6-phosphate + dADP in the cytosol. dATP:D-glucose 6-phosphotransferase (EC 2.7.1.1, 2.7.1.2), encoded by CP102279_1_1809.
- D-Fructose + dATP → H+ + D-fructose-6-phosphate + dADP in the cytosol. dATP:D-fructose 6-phosphotransferase (EC 2.7.1.1, 2.7.1.2), encoded by CP102279_1_1809.
- ATP + D-Mannose → H+ + ADP + D-mannose-6-phosphate in the cytosol. ATP:D-mannose 6-phosphotransferase (EC 2.7.1.1, 2.7.1.2), encoded by CP102279_1_1809.
- ITP + D-Mannose → H+ + IDP + D-mannose-6-phosphate in the cytosol. ITP:D-mannose 6-phosphotransferase (EC 2.7.1.1, 2.7.1.2), encoded by CP102279_1_1809.
- dATP + D-Mannose → H+ + dADP + D-mannose-6-phosphate in the cytosol. dATP:D-mannose 6-phosphotransferase (EC 2.7.1.1, 2.7.1.2), encoded by CP102279_1_1809.
- ATP + beta-D-Glucose → H+ + ADP + beta-D-Glucose 6-phosphate in the cytosol. ATP:beta-D-glucose 6-phosphotransferase (EC 2.7.1.1, 2.7.1.2), encoded by CP102279_1_1809.
- Glucose-1-phosphate ⇌ beta-D-Glucose 6-phosphate in the cytosol. alpha-D-glucose 1,6-phosphomutase (EC 5.4.2.2), encoded by CP102279_1_2653.
- ATP + GLUM → H+ + ADP + D-Glucosamine phosphate in the cytosol. ATP:D-glucosamine 6-phosphotransferase (EC 2.7.1.1, 2.7.1.2), encoded by CP102279_1_1809.
- ITP + GLUM → H+ + IDP + D-Glucosamine phosphate in the cytosol. ITP:D-glucosamine 6-phosphotransferase (EC 2.7.1.1, 2.7.1.2), encoded by CP102279_1_1809.
- dATP + GLUM → H+ + D-Glucosamine phosphate + dADP in the cytosol. dATP:D-glucosamine 6-phosphotransferase (EC 2.7.1.1, 2.7.1.2), encoded by CP102279_1_1809.
- ATP + D-Hexose → ADP + D-Hexose 6-phosphate in the cytosol. ATP:D-hexose 6-phosphotransferase (EC 2.7.1.1, 2.7.1.2), encoded by CP102279_1_1809.
- ITP + D-Hexose → IDP + D-Hexose 6-phosphate in the cytosol. ITP:D-hexose 6-phosphotransferase (EC 2.7.1.1, 2.7.1.2), encoded by CP102279_1_1809.
- dATP + D-Hexose → dADP + D-Hexose 6-phosphate in the cytosol. dATP:D-hexose 6-phosphotransferase (EC 2.7.1.1, 2.7.1.2), encoded by CP102279_1_1809.
- ATP + Sorbitol → H+ + ADP + Sorbitol 6-phosphate in the cytosol. ATP:D-hexose 6-phosphotransferase (EC 2.7.1.1, 2.7.1.2), encoded by CP102279_1_1809.
- ITP + Sorbitol → H+ + IDP + Sorbitol 6-phosphate in the cytosol. ITP:D-hexose 6-phosphotransferase (EC 2.7.1.1, 2.7.1.2), encoded by CP102279_1_1809.
- dATP + Sorbitol → H+ + dADP + Sorbitol 6-phosphate in the cytosol. dATP:D-hexose 6-phosphotransferase (EC 2.7.1.1, 2.7.1.2), encoded by CP102279_1_1809.
- alpha-D-Hexose 1-phosphate ⇌ alpha-D-Hexose 6-phosphate in the cytosol. alpha-D-Hexose 1-phosphate 1,6-phosphomutase (EC 5.4.2.2), encoded by CP102279_1_2653.
- ITP + ALPHA-D-GLUCOSE → H+ + IDP + 6-O-phosphonato-alpha-D-glucopyranose in the cytosol. ITP:D-glucose 6-phosphotransferase (EC 2.7.1.1, 2.7.1.2), encoded by CP102279_1_1809.
- ITP + beta-D-Glucose → H+ + IDP + beta-D-Glucose 6-phosphate in the cytosol. ITP:D-glucose 6-phosphotransferase (EC 2.7.1.1, 2.7.1.2), encoded by CP102279_1_1809.
- ATP + D-Fructose → H+ + ADP + 6-O-phosphonato-beta-D-fructofuranose in the cytosol. ATP:D-fructose 6-phosphotransferase (EC 2.7.1.1, 2.7.1.2), encoded by CP102279_1_1809.
- ITP + D-Fructose → H+ + IDP + 6-O-phosphonato-beta-D-fructofuranose in the cytosol. ITP:D-fructose 6-phosphotransferase (EC 2.7.1.1, 2.7.1.2), encoded by CP102279_1_1809.
- Ribose 1-phosphate ⇌ alpha-D-Ribose 5-phosphate in the cytosol. D-Ribose 1,5-phosphomutase (EC 5.4.2.7), encoded by CP102279_1_2653 or CP102279_1_91.
- dATP + ALPHA-D-GLUCOSE → H+ + dADP + 6-O-phosphonato-alpha-D-glucopyranose in the cytosol. dATP:D-glucose 6-phosphotransferase (EC 2.7.1.1, 2.7.1.2), encoded by CP102279_1_1809.
- dATP + beta-D-Glucose → H+ + dADP + beta-D-Glucose 6-phosphate in the cytosol. dATP:D-glucose 6-phosphotransferase (EC 2.7.1.1, 2.7.1.2), encoded by CP102279_1_1809.
- D-Fructose + dATP → H+ + dADP + 6-O-phosphonato-beta-D-fructofuranose in the cytosol. dATP:D-fructose 6-phosphotransferase (EC 2.7.1.1, 2.7.1.2), encoded by CP102279_1_1809.
- ATP + ALPHA-D-MANNOSE → H+ + ADP + D-mannose-6-phosphate in the cytosol. ATP:D-mannose 6-phosphotransferase (EC 2.7.1.1, 2.7.1.2), encoded by CP102279_1_1809.
- ATP + beta-D-Mannose → H+ + ADP + D-mannose-6-phosphate in the cytosol. ATP:D-mannose 6-phosphotransferase (EC 2.7.1.1, 2.7.1.2), encoded by CP102279_1_1809.
- ITP + ALPHA-D-MANNOSE → H+ + IDP + D-mannose-6-phosphate in the cytosol. ITP:D-mannose 6-phosphotransferase (EC 2.7.1.1, 2.7.1.2), encoded by CP102279_1_1809.
- ITP + beta-D-Mannose → H+ + IDP + D-mannose-6-phosphate in the cytosol. ITP:D-mannose 6-phosphotransferase (EC 2.7.1.1, 2.7.1.2), encoded by CP102279_1_1809.
- dATP + ALPHA-D-MANNOSE → H+ + dADP + D-mannose-6-phosphate in the cytosol. dATP:D-mannose 6-phosphotransferase (EC 2.7.1.1, 2.7.1.2), encoded by CP102279_1_1809.
- dATP + beta-D-Mannose → H+ + dADP + D-mannose-6-phosphate in the cytosol. dATP:D-mannose 6-phosphotransferase (EC 2.7.1.1, 2.7.1.2), encoded by CP102279_1_1809.
- ATP + ALPHA-D-GLUCOSE → H+ + ADP + 6-O-phosphonato-alpha-D-glucopyranose in the cytosol. ATP:alpha-D-glucose 6-phosphotransferase (EC 2.7.1.1, 2.7.1.2), encoded by CP102279_1_1809.
- ATP + beta-D-Glucosamine → H+ + ADP + D-Glucosamine phosphate in the cytosol. ATP:D-glucosamine 6-phosphotransferase (EC 2.7.1.1, 2.7.1.2), encoded by CP102279_1_1809.
- ITP + beta-D-Glucosamine → H+ + IDP + D-Glucosamine phosphate in the cytosol. ITP:D-glucosamine 6-phosphotransferase (EC 2.7.1.1, 2.7.1.2), encoded by CP102279_1_1809.
- dATP + beta-D-Glucosamine → H+ + D-Glucosamine phosphate + dADP in the cytosol. dATP:D-glucosamine 6-phosphotransferase (EC 2.7.1.1, 2.7.1.2), encoded by CP102279_1_1809.
- ATP + FRUCTOSE → H+ + ADP + 6-O-phosphonato-beta-D-fructofuranose in the cytosol. ATP:D-fructose 6-phosphotransferase (EC 2.7.1.1, 2.7.1.2), encoded by CP102279_1_1809.